Biosynthesis of cofactors - Glaesserella parasuis ZJ0906
KEGG pathway hpaz01240
Organism: Glaesserella parasuis ZJ0906 (Prokaryotes > Bacteria > other Gammaproteobacteria > Glaesserella)
The steps and any description are KEGG's general ones. This genome's genes are matched to them by orthology.
Class: Pathway map

Pimeloyl-ACP biosynthesis, BioC-BioH pathway, malonyl-ACP => pimeloyl-ACP (module M00572, complete in this genome)
1. Malonyl-[acyl-carrier protein] => Malonyl-[acp] methyl ester. S-Adenosyl-L-methionine + Malonyl-[acyl-carrier protein] <=> S-Adenosyl-L-homocysteine + Malonyl-[acp] methyl ester (R09543, EC 2.1.1.197). Catalysed by malonyl-CoA O-methyltransferase: K756_10435.
2. Malonyl-[acp] methyl ester => 3-Ketoglutaryl-[acp] methyl ester. Malonyl-[acp] methyl ester + Malonyl-[acyl-carrier protein] <=> 3-Ketoglutaryl-[acp] methyl ester + CO2 + Acyl-carrier protein (R10115, EC 2.3.1.41). Catalysed by 3-oxoacyl-[acyl-carrier-protein] synthase I: K756_07960.
3. 3-Ketoglutaryl-[acp] methyl ester => 3-Hydroxyglutaryl-[acp] methyl ester. 3-Ketoglutaryl-[acp] methyl ester + NADPH + H+ <=> 3-Hydroxyglutaryl-[acp] methyl ester + NADP+ (R10116, EC 1.1.1.100). Catalysed by 3-oxoacyl-[acyl-carrier protein] reductase: fabG (K756_01715).
4. 3-Hydroxyglutaryl-[acp] methyl ester => Enoylglutaryl-[acp] methyl ester. 3-Hydroxyglutaryl-[acp] methyl ester <=> Enoylglutaryl-[acp] methyl ester + H2O (R10117, EC 4.2.1.59). Catalysed by 3-hydroxyacyl-[acyl-carrier-protein] dehydratase: fabZ (K756_00320).
5. Enoylglutaryl-[acp] methyl ester => Glutaryl-[acp] methyl ester. Enoylglutaryl-[acp] methyl ester + NADPH + H+ <=> Glutaryl-[acp] methyl ester + NADP+ (R10118, EC 1.3.1.10). Catalysed by enoyl-[acyl-carrier protein] reductase I: K756_03325.
6. Glutaryl-[acp] methyl ester => 3-Ketopimeloyl-[acp] methyl ester. Glutaryl-[acp] methyl ester + Malonyl-[acyl-carrier protein] <=> 3-Ketopimeloyl-[acp] methyl ester + CO2 + Acyl-carrier protein (R10119, EC 2.3.1.41). Catalysed by 3-oxoacyl-[acyl-carrier-protein] synthase I: K756_07960.
7. 3-Ketopimeloyl-[acp] methyl ester => 3-Hydroxypimeloyl-[acp] methyl ester. 3-Ketopimeloyl-[acp] methyl ester + NADPH + H+ <=> 3-Hydroxypimeloyl-[acp] methyl ester + NADP+ (R10120, EC 1.1.1.100). Catalysed by 3-oxoacyl-[acyl-carrier protein] reductase: fabG.
8. 3-Hydroxypimeloyl-[acp] methyl ester => Enoylpimeloyl-[acp] methyl ester. 3-Hydroxypimeloyl-[acp] methyl ester <=> Enoylpimeloyl-[acp] methyl ester + H2O (R10121, EC 4.2.1.59). Catalysed by 3-hydroxyacyl-[acyl-carrier-protein] dehydratase: fabZ.
9. Enoylpimeloyl-[acp] methyl ester => Pimeloyl-[acyl-carrier protein] methyl ester. Enoylpimeloyl-[acp] methyl ester + NADPH + H+ <=> Pimeloyl-[acyl-carrier protein] methyl ester + NADP+ (R10122, EC 1.3.1.10). Catalysed by enoyl-[acyl-carrier protein] reductase I: K756_03325.
10. Pimeloyl-[acyl-carrier protein] methyl ester => Pimeloyl-[acyl-carrier protein]. Pimeloyl-[acyl-carrier protein] methyl ester + H2O <=> Pimeloyl-[acyl-carrier protein] + Methanol (R09725, EC 3.1.1.85). Catalysed by pimeloyl-[acyl-carrier protein] methyl ester esterase: K756_10440.

Menaquinone biosynthesis, chorismate (+ polyprenyl-PP) => menaquinol (module M00116, complete in this genome)
1. Chorismate <=> Isochorismate (R01717, EC 5.4.4.2). Catalysed by menaquinone-specific isochorismate synthase: K756_00370.
2. Isochorismate => 2-Succinyl-5-enolpyruvyl-6-hydroxy-3-cyclohexene-1-carboxylate. Isochorismate + 2-Oxoglutarate <=> 2-Succinyl-5-enolpyruvyl-6-hydroxy-3-cyclohexene-1-carboxylate + CO2 (R08165, EC 2.2.1.9). Catalysed by 2-succinyl-5-enolpyruvyl-6-hydroxy-3-cyclohexene-1-carboxylate synthase: K756_00425.
3. 2-Succinyl-5-enolpyruvyl-6-hydroxy-3-cyclohexene-1-carboxylate => (1R,6R)-6-Hydroxy-2-succinylcyclohexa-2,4-diene-1-carboxylate. 2-Succinyl-5-enolpyruvyl-6-hydroxy-3-cyclohexene-1-carboxylate <=> (1R,6R)-6-Hydroxy-2-succinylcyclohexa-2,4-diene-1-carboxylate + Pyruvate (R08166, EC 4.2.99.20). Catalysed by 2-succinyl-6-hydroxy-2,4-cyclohexadiene-1-carboxylate synthase: K756_00420.
4. (1R,6R)-6-Hydroxy-2-succinylcyclohexa-2,4-diene-1-carboxylate => 2-Succinylbenzoate. 2-Succinylbenzoate + H2O <=> (1R,6R)-6-Hydroxy-2-succinylcyclohexa-2,4-diene-1-carboxylate (R04031, EC 4.2.1.113). Catalysed by o-succinylbenzoate synthase: K756_04690.
5. 2-Succinylbenzoate => 2-Succinylbenzoyl-CoA. ATP + 2-Succinylbenzoate + CoA <=> AMP + Diphosphate + 2-Succinylbenzoyl-CoA (R04030, EC 6.2.1.26). Catalysed by o-succinylbenzoate---CoA ligase: K756_04600.
6. 2-Succinylbenzoyl-CoA => 1,4-Dihydroxy-2-naphthoyl-CoA. 2-Succinylbenzoyl-CoA <=> 1,4-Dihydroxy-2-naphthoyl-CoA + H2O (R07263, EC 4.1.3.36). Catalysed by naphthoate synthase: K756_10200.
7. 1,4-Dihydroxy-2-naphthoyl-CoA => 1,4-Dihydroxy-2-naphthoate. 1,4-Dihydroxy-2-naphthoyl-CoA + H2O <=> 1,4-Dihydroxy-2-naphthoate + CoA (R07262, EC 3.1.2.28). Catalysed by 1,4-dihydroxy-2-naphthoyl-CoA hydrolase: K756_07185.
8. 1,4-Dihydroxy-2-naphthoate + all-trans-Polyprenyl diphosphate => Demethylmenaquinol. all-trans-Polyprenyl diphosphate + 1,4-Dihydroxy-2-naphthoate <=> Demethylmenaquinol + Diphosphate + CO2 (R10757, EC 2.5.1.74). Catalysed by 1,4-dihydroxy-2-naphthoate polyprenyltransferase: K756_01525.
9. Demethylmenaquinol => Menaquinol. Demethylmenaquinol + S-Adenosyl-L-methionine <=> Menaquinol + S-Adenosyl-L-homocysteine (R09736, EC 2.1.1.163). Catalysed by demethylmenaquinone methyltransferase / 2-methoxy-6-polyprenyl-1,4-benzoquinol methylase: K756_08275.

Tetrahydrofolate biosynthesis, GTP => THF (module M00126, complete in this genome)
1. GTP => Formamidopyrimidine nucleoside triphosphate. GTP + H2O <=> Formamidopyrimidine nucleoside triphosphate (R00428, EC 3.5.4.16). Catalysed by GTP cyclohydrolase IA: folE (K756_05475).
2. Formamidopyrimidine nucleoside triphosphate => 2,5-Diaminopyrimidine nucleoside triphosphate. Formamidopyrimidine nucleoside triphosphate + H2O <=> 2,5-Diaminopyrimidine nucleoside triphosphate + Formate (R05046, EC 3.5.4.16). Catalysed by GTP cyclohydrolase IA: folE.
3. 2,5-Diaminopyrimidine nucleoside triphosphate <=> 2,5-Diamino-6-(5'-triphosphoryl-3',4'-trihydroxy-2'-oxopentyl)-amino-4-oxopyrimidine (R05048, EC 3.5.4.16). Catalysed by GTP cyclohydrolase IA: folE.
4. 2,5-Diamino-6-(5'-triphosphoryl-3',4'-trihydroxy-2'-oxopentyl)-amino-4-oxopyrimidine => 7,8-Dihydroneopterin 3'-triphosphate. 7,8-Dihydroneopterin 3'-triphosphate + H2O <=> 2,5-Diamino-6-(5'-triphosphoryl-3',4'-trihydroxy-2'-oxopentyl)-amino-4-oxopyrimidine (R04639, EC 3.5.4.16). Catalysed by GTP cyclohydrolase IA: folE.
5. 7,8-Dihydroneopterin 3'-triphosphate => Dihydroneopterin phosphate. 7,8-Dihydroneopterin 3'-triphosphate + H2O <=> Dihydroneopterin phosphate + Diphosphate (R04638, EC 3.6.1.67). Catalysed by dihydroneopterin triphosphate diphosphatase: K756_02040.
6. Dihydroneopterin phosphate => 7,8-Dihydroneopterin. Reaction R04621. No gene is listed for this step.
7. 7,8-Dihydroneopterin => 6-(Hydroxymethyl)-7,8-dihydropterin. 7,8-Dihydroneopterin <=> Glycolaldehyde + 6-(Hydroxymethyl)-7,8-dihydropterin (R03504, EC 4.1.2.25). Catalysed by 7,8-dihydroneopterin aldolase/epimerase/oxygenase: K756_10695.
8. 6-(Hydroxymethyl)-7,8-dihydropterin => 6-Hydroxymethyl-7,8-dihydropterin diphosphate. ATP + 6-(Hydroxymethyl)-7,8-dihydropterin <=> AMP + 6-Hydroxymethyl-7,8-dihydropterin diphosphate (R03503, EC 2.7.6.3). Catalysed by 2-amino-4-hydroxy-6-hydroxymethyldihydropteridine diphosphokinase: K756_05370.
9. From the product of step 7: 6-(Hydroxymethyl)-7,8-dihydropterin => Dihydropteroate. 6-(Hydroxymethyl)-7,8-dihydropterin + 4-Aminobenzoate <=> Dihydropteroate + H2O (R03066, EC 2.5.1.15). Catalysed by dihydropteroate synthase: K756_02065.
10. From the product of step 8: 6-Hydroxymethyl-7,8-dihydropterin diphosphate => Dihydropteroate. 6-Hydroxymethyl-7,8-dihydropterin diphosphate + 4-Aminobenzoate <=> Diphosphate + Dihydropteroate (R03067, EC 2.5.1.15). Catalysed by dihydropteroate synthase: K756_02065.
11. Dihydropteroate => Dihydrofolate. ATP + Dihydropteroate + L-Glutamate <=> ADP + Orthophosphate + Dihydrofolate (R02237, EC 6.3.2.12, 6.3.2.17). Catalysed by dihydrofolate synthase / folylpolyglutamate synthase: K756_04435.
12. Dihydrofolate <=> Tetrahydrofolate. Tetrahydrofolate + NAD+ <=> Dihydrofolate + NADH + H+ (R00936, EC 1.5.1.3). Catalysed by dihydrofolate reductase: K756_05990. Alternatively: Tetrahydrofolate + NADP+ <=> Dihydrofolate + NADPH + H+ (R00939, EC 1.5.1.3). Catalysed by dihydrofolate reductase: K756_05990.

Pyrimidine ribonucleotide biosynthesis, UMP => UDP/UTP,CDP/CTP (module M00052, complete in this genome)
1. UMP <=> UDP. ATP + UMP <=> ADP + UDP (R00158, EC 2.7.4.22). Catalysed by uridylate kinase: pyrH (K756_06395).
2. UDP <=> UTP. ATP + UDP <=> ADP + UTP (R00156, EC 2.7.4.6). Catalysed by nucleoside-diphosphate kinase: ndk (K756_06325).
3. UTP => CTP. ATP + UTP + Ammonia <=> ADP + Orthophosphate + CTP (R00571, EC 6.3.4.2). Catalysed by CTP synthase: pyrG (K756_01570). Alternatively: ATP + UTP + L-Glutamine + H2O <=> ADP + Orthophosphate + CTP + L-Glutamate (R00573, EC 6.3.4.2). Catalysed by CTP synthase: pyrG.
4. CTP <=> CDP. ATP + CDP <=> ADP + CTP (R00570, EC 2.7.4.6). Catalysed by nucleoside-diphosphate kinase: ndk.

Coenzyme A biosynthesis, pantothenate => CoA (module M00120, complete in this genome)
1. Pantothenate => D-4'-Phosphopantothenate. ATP + Pantothenate <=> ADP + D-4'-Phosphopantothenate (R03018, EC 2.7.1.33). Catalysed by type I pantothenate kinase: K756_00515.
2. D-4'-Phosphopantothenate => (R)-4'-Phosphopantothenoyl-L-cysteine. CTP + D-4'-Phosphopantothenate + L-Cysteine <=> CMP + Diphosphate + (R)-4'-Phosphopantothenoyl-L-cysteine (R04231, EC 6.3.2.5). Catalysed by phosphopantothenoylcysteine decarboxylase / phosphopantothenate---cysteine ligase: K756_08760.
3. (R)-4'-Phosphopantothenoyl-L-cysteine => Pantetheine 4'-phosphate. (R)-4'-Phosphopantothenoyl-L-cysteine <=> Pantetheine 4'-phosphate + CO2 (R03269, EC 4.1.1.36). Catalysed by phosphopantothenoylcysteine decarboxylase / phosphopantothenate---cysteine ligase: K756_08760.
4. Pantetheine 4'-phosphate => Dephospho-CoA. ATP + Pantetheine 4'-phosphate <=> Diphosphate + Dephospho-CoA (R03035, EC 2.7.7.3). Catalysed by pantetheine-phosphate adenylyltransferase: coaD (K756_10250).
5. Dephospho-CoA => CoA. ATP + Dephospho-CoA <=> ADP + CoA (R00130, EC 2.7.1.24). Catalysed by dephospho-CoA kinase: coaE (K756_02075).

Biotin biosynthesis, pimeloyl-ACP/CoA => biotin (module M00123, complete in this genome)
1. Pimeloyl-[acyl-carrier protein] => 8-Amino-7-oxononanoate. Pimeloyl-[acyl-carrier protein] + L-Alanine <=> 8-Amino-7-oxononanoate + Acyl-carrier protein + CO2 (R10124, EC 2.3.1.47). Catalysed by 8-amino-7-oxononanoate synthase: K756_10445.
2. New starting compound: Pimeloyl-CoA => 8-Amino-7-oxononanoate. Pimeloyl-CoA + L-Alanine <=> 8-Amino-7-oxononanoate + CoA + CO2 (R03210, EC 2.3.1.47). Catalysed by 8-amino-7-oxononanoate synthase: K756_10445.
3. 8-Amino-7-oxononanoate => 7,8-Diaminononanoate. S-Adenosyl-L-methionine + 8-Amino-7-oxononanoate <=> S-Adenosyl-4-methylthio-2-oxobutanoate + 7,8-Diaminononanoate (R03231, EC 2.6.1.62). Catalysed by adenosylmethionine---8-amino-7-oxononanoate aminotransferase: K756_10450.
4. 7,8-Diaminononanoate => Dethiobiotin. ATP + 7,8-Diaminononanoate + CO2 <=> ADP + Orthophosphate + Dethiobiotin (R03182, EC 6.3.3.3). Catalysed by dethiobiotin synthetase: bioD (K756_06270), bioD (K756_10430).
5. Dethiobiotin => Biotin. Dethiobiotin + Sulfur donor + 2 S-Adenosyl-L-methionine + 2 e- + 2 H+ <=> Biotin + 2 L-Methionine + 2 5'-Deoxyadenosine (R01078, EC 2.8.1.6). Catalysed by biotin synthase: K756_00210.

Molybdenum cofactor biosynthesis, GTP => molybdenum cofactor (module M00880, complete in this genome)
1. GTP => (8S)-3',8-Cyclo-7,8-dihydroguanosine 5'-triphosphate. GTP + S-Adenosyl-L-methionine + Reduced acceptor <=> (8S)-3',8-Cyclo-7,8-dihydroguanosine 5'-triphosphate + 5'-Deoxyadenosine + L-Methionine + Acceptor (R09394, EC 4.1.99.22). Catalysed by GTP 3',8-cyclase: moaA (K756_03740).
2. (8S)-3',8-Cyclo-7,8-dihydroguanosine 5'-triphosphate => Precursor Z. (8S)-3',8-Cyclo-7,8-dihydroguanosine 5'-triphosphate + H2O <=> Precursor Z + Diphosphate (R11372, EC 4.6.1.17). Catalysed by cyclic pyranopterin monophosphate synthase: K756_03735.
3. Precursor Z => Molybdopterin. Precursor Z + 2 Thiocarboxy-[sulfur-carrier protein] <=> Molybdopterin + 2 Sulfur-carrier protein (R09395, EC 2.8.1.12). Catalysed by molybdopterin synthase catalytic subunit: K756_03725.
4. Molybdopterin => Adenylated molybdopterin. ATP + Molybdopterin <=> Diphosphate + Adenylated molybdopterin (R09726, EC 2.7.7.75). Catalysed by molybdopterin adenylyltransferase: mogA (K756_00145).
5. Adenylated molybdopterin => Molybdoenzyme molybdenum cofactor. Adenylated molybdopterin + Molybdate <=> Molybdoenzyme molybdenum cofactor + AMP + H2O (R09735, EC 2.10.1.1). Catalysed by molybdopterin molybdotransferase: K756_03365.

Adenine ribonucleotide biosynthesis, IMP => ADP,ATP (module M00049, complete in this genome)
1. IMP => N6-(1,2-Dicarboxyethyl)-AMP. GTP + IMP + L-Aspartate <=> GDP + Orthophosphate + N6-(1,2-Dicarboxyethyl)-AMP (R01135, EC 6.3.4.4). Catalysed by adenylosuccinate synthase: K756_07955.
2. N6-(1,2-Dicarboxyethyl)-AMP => AMP. N6-(1,2-Dicarboxyethyl)-AMP <=> Fumarate + AMP (R01083, EC 4.3.2.2). Catalysed by adenylosuccinate lyase: K756_02905.
3. AMP => ADP. ATP + AMP <=> 2 ADP (R00127, EC 2.7.4.3). Catalysed by adenylate kinase: adk (K756_07285).
4. ADP => ATP. ATP + NDP <=> ADP + Nucleoside triphosphate (R00331, EC 2.7.4.6). Catalysed by nucleoside-diphosphate kinase: ndk.

Lipoic acid biosynthesis, plants and bacteria, octanoyl-ACP => dihydrolipoyl-E2/H (module M00881, complete in this genome)
1. Octanoyl-[acp] => [Lipoyl-carrier protein E2]-N6-octanoyl-L-lysine. Octanoyl-[acp] + Lipoyl-carrier protein E2 <=> [Lipoyl-carrier protein E2]-N6-octanoyl-L-lysine + Acyl-carrier protein (R12427, EC 2.3.1.181). Catalysed by lipoyl(octanoyl) transferase: K756_00500.
2. [Lipoyl-carrier protein E2]-N6-octanoyl-L-lysine => Enzyme N6-(dihydrolipoyl)lysine. [Lipoyl-carrier protein E2]-N6-octanoyl-L-lysine + [Fe-S] cluster scaffold protein carrying a [4Fe-4S]2+ cluster + 2 S-Adenosyl-L-methionine + 2 Reduced [2Fe-2S] ferredoxin + 8 H+ <=> Enzyme N6-(dihydrolipoyl)lysine + [Fe-S] cluster scaffold protein + 2 Hydrogen sulfide + 4 Fe2+ + 2 L-Methionine + 2 5'-Deoxyadenosine + 2 Oxidized [2Fe-2S] ferredoxin (R12423, EC 2.8.1.8). Catalysed by lipoyl synthase: K756_00505.
3. From the substrate of step 1: Octanoyl-[acp] => [Glycine cleavage system H]-N6-octanoyl-L-lysine. Octanoyl-[acp] + Glycine cleavage system H <=> [Glycine cleavage system H]-N6-octanoyl-L-lysine + Acyl-carrier protein (R12428, EC 2.3.1.181). Catalysed by lipoyl(octanoyl) transferase: K756_00500.
4. [Glycine cleavage system H]-N6-octanoyl-L-lysine => Dihydrolipoylprotein. [Glycine cleavage system H]-N6-octanoyl-L-lysine + [Fe-S] cluster scaffold protein carrying a [4Fe-4S]2+ cluster + 2 S-Adenosyl-L-methionine + 2 Reduced [2Fe-2S] ferredoxin + 8 H+ <=> Dihydrolipoylprotein + [Fe-S] cluster scaffold protein + 2 Hydrogen sulfide + 4 Fe2+ + 2 L-Methionine + 2 5'-Deoxyadenosine + 2 Oxidized [2Fe-2S] ferredoxin (R12424, EC 2.8.1.8). Catalysed by lipoyl synthase: K756_00505.

Heme biosynthesis, plants and bacteria, glutamate => heme (module M00121, partly present)
1. L-Glutamate => L-Glutamyl-tRNA(Glu). Reaction R05578. No gene is listed for this step.
2. L-Glutamyl-tRNA(Glu) => (S)-4-Amino-5-oxopentanoate. L-Glutamyl-tRNA(Glu) + NADPH + H+ <=> (S)-4-Amino-5-oxopentanoate + tRNA(Glu) + NADP+ (R04109, EC 1.2.1.70). Catalysed by glutamyl-tRNA reductase: hemA (K756_03010).
3. (S)-4-Amino-5-oxopentanoate => 5-Aminolevulinate. 5-Aminolevulinate <=> (S)-4-Amino-5-oxopentanoate (R02272, EC 5.4.3.8). Catalysed by glutamate-1-semialdehyde 2,1-aminomutase: K756_11790.
4. 5-Aminolevulinate => Porphobilinogen. 2 5-Aminolevulinate <=> Porphobilinogen + 2 H2O (R00036, EC 4.2.1.24). Catalysed by porphobilinogen synthase: K756_00780.
5. Porphobilinogen => Hydroxymethylbilane. 4 Porphobilinogen + H2O <=> Hydroxymethylbilane + 4 Ammonia (R00084, EC 2.5.1.61). Catalysed by hydroxymethylbilane synthase: K756_02350.
6. Hydroxymethylbilane => Uroporphyrinogen III. Hydroxymethylbilane <=> Uroporphyrinogen III + H2O (R03165, EC 4.2.1.75). Catalysed by uroporphyrinogen-III synthase: K756_02345.
7. Uroporphyrinogen III => Coproporphyrinogen III. Uroporphyrinogen III <=> Coproporphyrinogen III + 4 CO2 (R03197, EC 4.1.1.37). Catalysed by uroporphyrinogen decarboxylase: hemE (K756_02645).
8. Coproporphyrinogen III => Protoporphyrinogen IX. Coproporphyrinogen III + 2 S-Adenosyl-L-methionine <=> Protoporphyrinogen IX + 2 CO2 + 2 L-Methionine + 2 5'-Deoxyadenosine (R06895, EC 1.3.98.3). Catalysed by oxygen-independent coproporphyrinogen III oxidase: K756_03485.
9. Protoporphyrinogen IX => Protoporphyrin. Protoporphyrinogen IX + 3 Quinone <=> Protoporphyrin + 3 Hydroquinone (R09489, EC 1.3.5.3). Catalysed by menaquinone-dependent protoporphyrinogen oxidase: K756_10085.
10. Protoporphyrin => Heme. Protoporphyrin + Fe2+ <=> Heme + 2 H+ (R00310, EC 4.98.1.1). Catalysed by protoporphyrin/coproporphyrin ferrochelatase: K756_11635.

Riboflavin biosynthesis, plants and bacteria, GTP => riboflavin/FMN/FAD (module M00125, partly present)
1. GTP => 2,5-Diamino-6-(5-phospho-D-ribosylamino)pyrimidin-4(3H)-one. GTP + 4 H2O <=> Formate + 2,5-Diamino-6-(5-phospho-D-ribosylamino)pyrimidin-4(3H)-one + 2 Orthophosphate (R00425, EC 3.5.4.25). Catalysed by 3,4-dihydroxy 2-butanone 4-phosphate synthase / GTP cyclohydrolase II: K756_00965.
2. 2,5-Diamino-6-(5-phospho-D-ribosylamino)pyrimidin-4(3H)-one => 5-Amino-6-(5'-phosphoribosylamino)uracil. 2,5-Diamino-6-(5-phospho-D-ribosylamino)pyrimidin-4(3H)-one + H2O <=> 5-Amino-6-(5'-phosphoribosylamino)uracil + Ammonia (R03459, EC 3.5.4.26). Catalysed by diaminohydroxyphosphoribosylaminopyrimidine deaminase / 5-amino-6-(5-phosphoribosylamino)uracil reductase: K756_00955.
3. 5-Amino-6-(5'-phosphoribosylamino)uracil => 5-Amino-6-(5'-phospho-D-ribitylamino)uracil. 5-Amino-6-(5'-phospho-D-ribitylamino)uracil + NADP+ <=> 5-Amino-6-(5'-phosphoribosylamino)uracil + NADPH + H+ (R03458, EC 1.1.1.193). Catalysed by diaminohydroxyphosphoribosylaminopyrimidine deaminase / 5-amino-6-(5-phosphoribosylamino)uracil reductase: K756_00955.
4. 5-Amino-6-(5'-phospho-D-ribitylamino)uracil => 5-Amino-6-(1-D-ribitylamino)uracil. Reaction R07280. No gene is listed for this step.
5. New starting compound: D-Ribulose 5-phosphate => L-3,4-Dihydroxybutan-2-one 4-phosphate. D-Ribulose 5-phosphate <=> L-3,4-Dihydroxybutan-2-one 4-phosphate + Formate (R07281, EC 4.1.99.12). Catalysed by 3,4-dihydroxy 2-butanone 4-phosphate synthase / GTP cyclohydrolase II: K756_00965.
6. 5-Amino-6-(1-D-ribitylamino)uracil + L-3,4-Dihydroxybutan-2-one 4-phosphate => 6,7-Dimethyl-8-(D-ribityl)lumazine. 5-Amino-6-(1-D-ribitylamino)uracil + L-3,4-Dihydroxybutan-2-one 4-phosphate <=> 6,7-Dimethyl-8-(D-ribityl)lumazine + 2 H2O + Orthophosphate (R04457, EC 2.5.1.78). Catalysed by 6,7-dimethyl-8-ribityllumazine synthase: ribH (K756_00975).
7. 6,7-Dimethyl-8-(D-ribityl)lumazine => Riboflavin. 2 6,7-Dimethyl-8-(D-ribityl)lumazine <=> Riboflavin + 5-Amino-6-(1-D-ribitylamino)uracil (R00066, EC 2.5.1.9). Catalysed by riboflavin synthase: K756_00960.
8. Riboflavin => FMN. ATP + Riboflavin <=> ADP + FMN (R00549, EC 2.7.1.26). Catalysed by riboflavin kinase / FMN adenylyltransferase: K756_01910.
9. FMN => FAD. ATP + FMN <=> Diphosphate + FAD (R00161, EC 2.7.7.2). Catalysed by riboflavin kinase / FMN adenylyltransferase: K756_01910.

Ubiquinone biosynthesis, prokaryotes, chorismate (+ polyprenyl-PP) => ubiquinol (module M00117, partly present)
1. Chorismate <=> 4-Hydroxybenzoate. 4-Hydroxybenzoate + Pyruvate <=> Chorismate (R01302, EC 4.1.3.40). Catalysed by chorismate lyase: K756_08875.
2. 4-Hydroxybenzoate + all-trans-Polyprenyl diphosphate => 4-Hydroxy-3-polyprenylbenzoate. all-trans-Polyprenyl diphosphate + 4-Hydroxybenzoate <=> 4-Hydroxy-3-polyprenylbenzoate + Diphosphate (R05000, EC 2.5.1.39). Catalysed by 4-hydroxybenzoate polyprenyltransferase: ubiA (K756_02695).
3. 4-Hydroxy-3-polyprenylbenzoate => 2-Polyprenylphenol. 2-Polyprenylphenol + CO2 <=> 4-Hydroxy-3-polyprenylbenzoate (R04985, EC 4.1.1.98). Catalysed by 4-hydroxy-3-polyprenylbenzoate decarboxylase: K756_08890; flavin prenyltransferase: K756_04965.
4. 2-Polyprenylphenol => 2-Polyprenyl-6-hydroxyphenol. 2-Polyprenylphenol + NADPH + H+ + Oxygen <=> 2-Polyprenyl-6-hydroxyphenol + NADP+ + H2O (R08768, EC 1.14.13.240). Catalysed by 2-polyprenylphenol 6-hydroxylase: K756_06675.
5. 2-Polyprenyl-6-hydroxyphenol => 2-Polyprenyl-6-methoxyphenol. Reaction R08769. No gene is listed for this step.
6. 2-Polyprenyl-6-methoxyphenol => 2-Methoxy-6-all-trans-polyprenyl-1,4-benzoquinol. Reaction R12658. No gene is listed for this step.
7. 2-Methoxy-6-all-trans-polyprenyl-1,4-benzoquinol => 5-Methoxy-2-methyl-3-(all-trans-polyprenyl)benzene-1,4-diol. S-Adenosyl-L-methionine + 2-Methoxy-6-all-trans-polyprenyl-1,4-benzoquinol <=> S-Adenosyl-L-homocysteine + 5-Methoxy-2-methyl-3-(all-trans-polyprenyl)benzene-1,4-diol (R09737, EC 2.1.1.201). Catalysed by demethylmenaquinone methyltransferase / 2-methoxy-6-polyprenyl-1,4-benzoquinol methylase: K756_08275.
8. 5-Methoxy-2-methyl-3-(all-trans-polyprenyl)benzene-1,4-diol => 3-Demethylubiquinol. 5-Methoxy-2-methyl-3-(all-trans-polyprenyl)benzene-1,4-diol + Reduced acceptor + Oxygen <=> 3-Demethylubiquinol + Acceptor + H2O (R12067, EC 1.14.99.60). Catalysed by 3-demethoxyubiquinol 3-hydroxylase: K756_11645.
9. 3-Demethylubiquinol => Ubiquinol. Reaction R12657. No gene is listed for this step.

De novo pyrimidine biosynthesis, glutamine (+ PRPP) => UMP (module M00051, partly present)
1. L-Glutamine => Carbamoyl phosphate. 2 ATP + L-Glutamine + HCO3- + H2O <=> 2 ADP + Orthophosphate + L-Glutamate + Carbamoyl phosphate (R00575, EC 6.3.5.5). Catalysed by carbamoyl-phosphate synthase large subunit: carB (K756_08930); carbamoyl-phosphate synthase small subunit: K756_08925.
2. Carbamoyl phosphate => N-Carbamoyl-L-aspartate. Reaction R01397. No gene is listed for this step.
3. N-Carbamoyl-L-aspartate => (S)-Dihydroorotate. Reaction R01993. No gene is listed for this step.
4. (S)-Dihydroorotate => Orotate. (S)-Dihydroorotate + Quinone <=> Orotate + Hydroquinone (R01868, EC 1.3.5.2). Catalysed by dihydroorotate dehydrogenase: K756_08800.
5. Orotate + 5-Phospho-alpha-D-ribose 1-diphosphate => Orotidine 5'-phosphate. Orotidine 5'-phosphate + Diphosphate <=> Orotate + 5-Phospho-alpha-D-ribose 1-diphosphate (R01870, EC 2.4.2.10). Catalysed by orotate phosphoribosyltransferase: pyrE (K756_02520).
6. Orotidine 5'-phosphate => UMP. Orotidine 5'-phosphate <=> UMP + CO2 (R00965, EC 4.1.1.23). Catalysed by orotidine-5'-phosphate decarboxylase: K756_03635.

C1-unit interconversion, prokaryotes (module M00140, partly present)
1. Tetrahydrofolate => 5,10-Methylenetetrahydrofolate. 5,10-Methylenetetrahydrofolate + Glycine + H2O <=> Tetrahydrofolate + L-Serine (R00945, EC 2.1.2.1). Catalysed by glycine hydroxymethyltransferase: glyA (K756_04630).
2. 5,10-Methylenetetrahydrofolate <=> 5,10-Methenyltetrahydrofolate. 5,10-Methylenetetrahydrofolate + NADP+ <=> 5,10-Methenyltetrahydrofolate + NADPH (R01220, EC 1.5.1.5). Catalysed by methylenetetrahydrofolate dehydrogenase (NADP+) / methenyltetrahydrofolate cyclohydrolase: K756_01005.
3. 5,10-Methenyltetrahydrofolate <=> 10-Formyltetrahydrofolate. 5,10-Methenyltetrahydrofolate + H2O <=> 10-Formyltetrahydrofolate + H+ (R01655, EC 3.5.4.9). Catalysed by methylenetetrahydrofolate dehydrogenase (NADP+) / methenyltetrahydrofolate cyclohydrolase: K756_01005.
4. 10-Formyltetrahydrofolate => Tetrahydrofolate. Reaction R00943. No gene is listed for this step.

Further reactions
- Uroporphyrinogen III => Precorrin 2. 2 S-Adenosyl-L-methionine + Uroporphyrinogen III <=> 2 S-Adenosyl-L-homocysteine + Precorrin 2 (R03194, EC 2.1.1.107). Catalysed by uroporphyrin-III C-methyltransferase: K756_02340.
- Adenylyl-[sulfur-carrier protein] => Thiocarboxy-[sulfur-carrier protein]. [Enzyme]-S-sulfanylcysteine + Adenylyl-[sulfur-carrier protein] + Reduced acceptor <=> AMP + Thiocarboxy-[sulfur-carrier protein] + [Enzyme]-cysteine + Acceptor (R07461, EC 2.8.1.4). Catalysed by tRNA uracil 4-sulfurtransferase: K756_05470.
- Thiamin monophosphate => Thiamin diphosphate. ATP + Thiamin monophosphate <=> ADP + Thiamin diphosphate (R00617, EC 2.7.4.16). Catalysed by thiamine-monophosphate kinase: K756_07215.
- Coproporphyrin III => Fe-coproporphyrin III. Fe-coproporphyrin III + 2 H+ <=> Coproporphyrin III + Fe2+ (R11329, EC 4.99.1.9). Catalysed by protoporphyrin/coproporphyrin ferrochelatase: K756_11635.
- D-Fructose 6-phosphate => D-Mannose 6-phosphate. D-Mannose 6-phosphate <=> D-Fructose 6-phosphate (R00772, EC 5.3.1.8). Catalysed by mannose-6-phosphate isomerase: K756_11610.
- D-Glucose 1-phosphate => UDP-glucose. UTP + D-Glucose 1-phosphate <=> Diphosphate + UDP-glucose (R00289, EC 2.7.7.9). Catalysed by UTP--glucose-1-phosphate uridylyltransferase: K756_03600.
- 2-Oxo-3-hydroxy-4-phosphobutanoate <=> O-Phospho-4-hydroxy-L-threonine. O-Phospho-4-hydroxy-L-threonine + 2-Oxoglutarate <=> 2-Oxo-3-hydroxy-4-phosphobutanoate + L-Glutamate (R05085, EC 2.6.1.52). Catalysed by phosphoserine aminotransferase: K756_04800.
- L-Valine <=> 3-Methyl-2-oxobutanoic acid. L-Valine + 2-Oxoglutarate <=> 3-Methyl-2-oxobutanoic acid + L-Glutamate (R01214, EC 2.6.1.42). Catalysed by branched-chain amino acid aminotransferase: K756_08135.
- 8-Amino-7-(carboxyamino)nonanoate => Dethiobiotin. 8-Amino-7-(carboxyamino)nonanoate + ATP <=> Dethiobiotin + ADP + Orthophosphate (R12934, EC 6.3.3.3). Catalysed by dethiobiotin synthetase: bioD.
- Chorismate => 4-Amino-4-deoxychorismate. Chorismate + L-Glutamine <=> 4-Amino-4-deoxychorismate + L-Glutamate (R01716, EC 2.6.1.85). Catalysed by para-aminobenzoate synthetase component II: K756_00790; para-aminobenzoate synthetase component I: K756_00715.
- 4-Amino-4-deoxychorismate => 4-Aminobenzoate. 4-Amino-4-deoxychorismate <=> 4-Aminobenzoate + Pyruvate (R05553, EC 4.1.3.38). Catalysed by 4-amino-4-deoxychorismate lyase: K756_00720.
- GTP => 7,8-Dihydroneopterin 3'-triphosphate. GTP + H2O <=> 7,8-Dihydroneopterin 3'-triphosphate + Formate (R00424, EC 3.5.4.16). Catalysed by GTP cyclohydrolase IA: folE.
- 7,8-Dihydroneopterin 3'-triphosphate => 6-Pyruvoyltetrahydropterin. 7,8-Dihydroneopterin 3'-triphosphate <=> 6-Pyruvoyltetrahydropterin + Triphosphate (R04286, EC 4.2.3.12). Catalysed by 6-pyruvoyltetrahydropterin/6-carboxytetrahydropterin synthase: K756_08195.
- NAD+ => NADP+. ATP + NAD+ <=> ADP + NADP+ (R00104, EC 2.7.1.23). Catalysed by NAD+ kinase: ppnK (K756_00175).
- Dihydrofolate <=> Folate. Dihydrofolate + NAD+ <=> Folate + NADH + H+ (R02235, EC 1.5.1.3). Catalysed by dihydrofolate reductase: K756_05990.
- Folate => Tetrahydrofolate. Tetrahydrofolate + 2 NAD+ <=> Folate + 2 NADH + 2 H+ (R00937, EC 1.5.1.3). Catalysed by dihydrofolate reductase: K756_05990.
- Tetrahydrofolate <=> THF-L-glutamate. ATP + Tetrahydrofolate + L-Glutamate <=> ADP + Orthophosphate + THF-L-glutamate (R00942, EC 6.3.2.17). Catalysed by dihydrofolate synthase / folylpolyglutamate synthase: K756_04435.
- Folate => Tetrahydrofolate. Tetrahydrofolate + 2 NADP+ <=> Folate + 2 NADPH + 2 H+ (R00940, EC 1.5.1.3). Catalysed by dihydrofolate reductase: K756_05990.
- Dihydrofolate <=> Folate. Dihydrofolate + NADP+ <=> Folate + NADPH + H+ (R02236, EC 1.5.1.3). Catalysed by dihydrofolate reductase: K756_05990.
- Enzyme N6-(dihydrolipoyl)lysine <=> Enzyme N6-(lipoyl)lysine. Enzyme N6-(dihydrolipoyl)lysine + NAD+ <=> Enzyme N6-(lipoyl)lysine + NADH + H+ (R07618, EC 1.8.1.4). Catalysed by dihydrolipoyl dehydrogenase: K756_03440.
- Pyridoxal <=> Pyridoxal phosphate. ATP + Pyridoxal <=> ADP + Pyridoxal phosphate (R00174, EC 2.7.1.35). Catalysed by pyridoxine kinase: K756_11325.
- L-Methionine => S-Adenosyl-L-methionine. Orthophosphate + Diphosphate + S-Adenosyl-L-methionine <=> ATP + L-Methionine + H2O (R00177, EC 2.5.1.6). Catalysed by S-adenosylmethionine synthetase: K756_03380.
- Pyridoxine <=> Pyridoxine phosphate. ATP + Pyridoxine <=> ADP + Pyridoxine phosphate (R01909, EC 2.7.1.35). Catalysed by pyridoxine kinase: K756_11325.
- L-Cysteine => [Enzyme]-S-sulfanylcysteine. [Enzyme]-cysteine + L-Cysteine <=> [Enzyme]-S-sulfanylcysteine + L-Alanine (R07460, EC 2.8.1.7). Catalysed by cysteine desulfurase: K756_06850.
- 7,8-Dihydrobiopterin => Tetrahydrobiopterin. Tetrahydrobiopterin + NADP+ <=> 7,8-Dihydrobiopterin + NADPH + H+ (R11765, EC 1.5.1.3). Catalysed by dihydrofolate reductase: K756_05990.
- THF-polyglutamate <=> THF-polyglutamate. ATP + THF-polyglutamate(n) + L-Glutamate <=> ADP + Orthophosphate + THF-polyglutamate(n+1) (R04241, EC 6.3.2.17). Catalysed by dihydrofolate synthase / folylpolyglutamate synthase: K756_04435.

Modules complete in this genome
- Tetrahydrofolate biosynthesis, GTP => THF (M00126)
- Adenine ribonucleotide biosynthesis, IMP => ADP,ATP (M00049)
- Pyrimidine ribonucleotide biosynthesis, UMP => UDP/UTP,CDP/CTP (M00052)
- Menaquinone biosynthesis, chorismate (+ polyprenyl-PP) => menaquinol (M00116)
- Coenzyme A biosynthesis, pantothenate => CoA (M00120)
- Biotin biosynthesis, pimeloyl-ACP/CoA => biotin (M00123)
- Pimeloyl-ACP biosynthesis, BioC-BioH pathway, malonyl-ACP => pimeloyl-ACP (M00572)
- Lipoic acid biosynthesis, plants and bacteria, octanoyl-ACP => dihydrolipoyl-E2/H (M00881)
- Molybdenum cofactor biosynthesis, GTP => molybdenum cofactor (M00880)
